One subsystem of AGORA2 Escherichia coli P0301867 2, a genome-scale metabolic model of Escherichia coli P0301867 2, version 2.01: 23 reactions and 35 genes.

1. aconitase (half-reaction A, Citrate hydro-lyase), EC 4.2.1.3
   Citrate <=> cis-Aconitate + H2O  (cytosol)
   Genes: ECP03018672_RS00935 or (ECP03018672_RS07695 and ECP03018672_RS07695)
   MetaNetX MNXR443

2. aconitase (half-reaction B, Isocitrate hydro-lyase), EC 4.2.1.3
   cis-Aconitate + H2O <=> Isocitrate  (cytosol)
   Genes: ECP03018672_RS00935 or (ECP03018672_RS07695 and ECP03018672_RS07695)
   MetaNetX MNXR30609

3. isocitrate dehydrogenase NAD irreversible
   Isocitrate + NAD+ => 2-Oxoglutarate + CO2 + NADH  (cytosol)

4. 2-oxoglutarate dehydrogenase, EC 1.2.4.2
   2-Oxoglutarate + H+ + Thiamine diphosphate => 3-Carboxy-1-hydroxypropyl-ThPP + CO2  (cytosol)
   Genes: 1125641.3.175_13.peg or 1125641.3.831_11.peg or 1125641.3.832_12.peg
   MetaNetX MNXR70375

5. 3-Carboxy-1-hydroxypropyl-ThPP:lipoamide, EC 1.2.4.2
   3-Carboxy-1-hydroxypropyl-ThPP + lipoamide <=> S-Succinyldihydrolipoamide + Thiamine diphosphate  (cytosol)
   Genes: 1125641.3.175_13.peg or 1125641.3.831_11.peg or 1125641.3.832_12.peg
   MetaNetX MNXR79613

6. Isocitrate Dehydrogenase (NADP), EC 1.1.1.42
   Isocitrate + NADP+ => 2-Oxoglutarate + CO2 + NADPH  (cytosol)
   Genes: 1125641.3.1344_7.peg or 1125641.3.991_7.peg

7. Isocitrate lyase, EC 4.1.3.1
   Isocitrate => glyoxylate + Succinate  (cytosol)
   Genes: 1125641.3.4496_41.peg
   MetaNetX MNXR31733

8. succinate dehydrogenase
   FAD + Succinate => FADH2 + Fumarate  (cytosol)

9. fumarate reductase, EC 1.3.99.1
   Fumarate + Menaquinol 8 => Menaquinone 8 + Succinate  (cytosol)
   Genes: 1125641.3.4655_26.peg or 1125641.3.4656_24.peg or 1125641.3.4658_22.peg or 1125641.3.828_22.peg
   MetaNetX MNXR26704

10. succinate dehydrogenase (irreversible) (menaquinone8)
   Menaquinone 8 + Succinate => Fumarate + Menaquinol 8  (cytosol)
   Genes: 1125641.3.4707_27.peg or 1125641.3.826_29.peg or 1125641.3.827_33.peg

11. fumarate reductase, EC 1.3.99.1
   2-Demethylmenaquinol 8 + Fumarate => 2-Demethylmenaquinone 8 + Succinate  (cytosol)
   Genes: 1125641.3.4655_26.peg or 1125641.3.4656_24.peg or 1125641.3.4658_22.peg or 1125641.3.828_22.peg
   MetaNetX MNXR69006

12. succinate dehydrogenase (irreversible), EC 1.3.5.2
   Ubiquinone-8 + Succinate => Fumarate + Ubiquinol-8  (cytosol)
   Genes: 1125641.3.4707_27.peg or 1125641.3.826_29.peg or 1125641.3.827_33.peg
   MetaNetX MNXR69008

13. fumarate reductase, EC 1.3.99.1
   Fumarate + Ubiquinol-8 => Ubiquinone-8 + Succinate  (cytosol)

14. succinyl-CoA synthetase (ADP-forming), EC 6.2.1.5
   ATP + CoA + Succinate <=> ADP + phosphate + Succinyl-CoA  (cytosol)
   Genes: 1125641.3.833_21.peg or 1125641.3.834_20.peg
   MetaNetX MNXR4958

15. succinyl-CoA:enzyme N6-(dihydrolipoyl)lysine S-succinyltransferase, irreversible
   dihydrolipoamide + Succinyl-CoA => S-Succinyldihydrolipoamide + CoA  (cytosol)
   Genes: 1125641.3.175_13.peg or 1125641.3.831_11.peg or 1125641.3.832_12.peg

16. Fumarase, EC 4.2.1.2
   Fumarate + H2O <=> L-malate  (cytosol)
   Genes: 1125641.3.1846_36.peg or 1125641.3.1847_34.peg or 1125641.3.4615_34.peg or 1125641.3.4641_36.peg
   Rhea 12463; KEGG R01082; MetaNetX MNXR99705

17. (S)-Malate:FAD oxidoreductase, irreversible
   FAD + L-malate => FADH2 + Oxaloacetate  (cytosol)
   Genes: ECP03018672_RS12565

18. Malate Dehydrogenase, EC 1.1.1.299, 1.1.1.37
   L-malate + NAD+ <=> H+ + NADH + Oxaloacetate  (cytosol)
   Genes: 1125641.3.3609_38.peg
   Rhea 21435; KEGG R00342; MetaNetX MNXR101439

19. Oxaloacetate synthase, reversible, EC 2.3.3.1, 2.3.3.3, 4.1.3.7
   Citrate + CoA + H+ <=> Acetyl-CoA + H2O + Oxaloacetate  (cytosol)
   Genes: 1125641.3.824.peg
   MetaNetX MNXR1298

20. phosphoenolpyruvate carboxykinase, EC 4.1.1.49
   ATP + Oxaloacetate => ADP + CO2 + Phosphoenolpyruvate  (cytosol)

21. malic enzyme (NAD), EC 1.1.1.38
   L-malate + NAD+ => CO2 + NADH + Pyruvate  (cytosol)
   Genes: ECP03018672_RS08565
   MetaNetX MNXR3470

22. Citrate Lyase, EC 4.1.3.6
   Citrate => Acetate + Oxaloacetate  (cytosol)
   Genes: ECP03018672_RS03665 or ECP03018672_RS03660 or ECP03018672_RS03670
   Rhea 10763; KEGG R00362; MetaNetX MNXR96731

23. succinate dehyrdogenase, EC 1.3.99.1
   FADH2 + Ubiquinone-8 <=> FAD + Ubiquinol-8  (cytosol)
   Genes: ((ECP03018672_RS23540 or ECP03018672_RS23820 or ECP03018672_RS04220) and (ECP03018672_RS04225 or ECP03018672_RS23535)) or ECP03018672_RS04210 or ECP03018672_RS04215
   MetaNetX MNXR84240

Subsystem: Citric acid cycle